One subsystem of SRR9220658.asm1 (Gibbons-Lab/2021_microbiome_course_data), a genome-scale metabolic model of an organism or community that the file does not name: 60 reactions and 118 genes.
The model file names no subsystems; reactions are grouped by the subsystem or pathway that their identifiers have in BiGG, VMH, KEGG or MetaCyc, so a group may be only a fragment of its pathway.

1. ATP synthase (four protons for one ATP) (periplasm), EC 3.6.3.14
   ADP [cytosol] + 4 H+ [periplasm] + Phosphate [cytosol] ⇌ ATP [cytosol] + H2O [cytosol] + 3 H+ [cytosol]
   Genes: (k141_82_66 and k141_82_67 and k141_82_68 and k141_82_69 and k141_82_70 and k141_82_71 and k141_82_72 and k141_82_73) or (k141_82_66 and k141_82_67 and k141_82_68 and k141_82_69 and k141_82_70 and k141_82_71 and k141_82_72 and k141_82_73 and k141_82_74)

2. Calcium transport via ABC system, EC 3.6.3.8
   ATP [cytosol] + Calcium [extracellular space] + H2O [cytosol] → ADP [cytosol] + Calcium [cytosol] + H+ [cytosol] + Phosphate [cytosol]
   Genes: k141_191_31

3. CYO1b
   2 Ferrocytochrome c C42H53FeN8O6S2 + 0.5 O2 → 2 Ferricytochrome c C42H52FeN8O6S2 + H2O  (cytosol)
   Genes: k141_203_62 and k141_203_63

4. Cytochrome oxidase bd (ubiquinol-8: 2 protons)
   2 H+ [cytosol] + 0.5 O2 [cytosol] + Ubiquinol-8 [cytosol] → H2O [cytosol] + 2 H+ [extracellular space] + Ubiquinone-8 [cytosol]
   Genes: k141_118_10 or (k141_118_10 and k141_209_91) or (k141_118_10 and k141_118_11 and k141_203_61 and k141_203_62 and k141_203_63 and k141_203_64 and k141_203_65) or (k141_118_10 and k141_161_90 and k141_203_61 and k141_203_62 and k141_203_63 and k141_203_64 and k141_203_65)

5. Cytochrome oxidase bd (ubiquinol-8: 2 protons) (periplasm)
   2 H+ [cytosol] + 0.5 O2 [cytosol] + Ubiquinol-8 [cytosol] → H2O [cytosol] + 2 H+ [periplasm] + Ubiquinone-8 [cytosol]
   Genes: (k141_118_10 and k141_118_11) or (k141_161_89 and k141_161_90) or (k141_118_10 and k141_118_11 and k141_118_9)

6. Cytochrome oxidase bo3 (ubiquinol-8: 4 protons) (periplasm)
   4 H+ [cytosol] + 0.5 O2 [cytosol] + Ubiquinol-8 [cytosol] → H2O [cytosol] + 4 H+ [periplasm] + Ubiquinone-8 [cytosol]
   Genes: k141_203_61 and k141_203_62 and k141_203_63 and k141_203_64

7. Cytochrome c oxidase aa3  2 protons1 electron    periplasm
   2 Ferrocytochrome c C42H53FeN8O6S2 [cytosol] + 2 H+ [cytosol] + 0.5 O2 [cytosol] → 2 Ferricytochrome c C42H52FeN8O6S2 [cytosol] + H2O [cytosol] + 2 H+ [periplasm]
   Genes: k141_203_62 and k141_203_63

8. Formate dehydrogenase (quinone-8) (periplasm)
   Formate [periplasm] + 2 H+ [cytosol] + Ubiquinone-8 [cytosol] → CO2 [periplasm] + H+ [periplasm] + Ubiquinol-8 [cytosol]
   Genes: (k141_167_23 and k141_167_24) or (k141_167_23 and k141_167_24 and k141_167_25) or (k141_167_23 and k141_167_24 and k141_32_22) or (k141_32_20 and k141_32_21 and k141_32_22)

9. Formate dehydrogenase (quinone-8) (periplasm), EC 1.2.2.1
   Formate [periplasm] + 2 H+ [cytosol] + Ubiquinone-8 [cytosol] → CO2 [cytosol] + H+ [periplasm] + Ubiquinol-8 [cytosol]
   Genes: (k141_167_23 and k141_167_24 and k141_167_25) or (k141_32_20 and k141_32_21 and k141_32_22)

10. Glycerol-3-phosphate dehydrogenase (ubiquinone-8)
   Glycerol 3-phosphate + Ubiquinone-8 → Dihydroxyacetone phosphate + Ubiquinol-8  (cytosol)
   Genes: k141_63_131 or (k141_96_6 and k141_96_7) or (k141_96_6 and k141_96_7 and k141_96_8)

11. Glucose dehydrogenase (ubiquinone-8 as acceptor) (periplasm)
   D-Glucose [periplasm] + H2O [periplasm] + Ubiquinone-8 [cytosol] → D-Gluconate [periplasm] + H+ [periplasm] + Ubiquinol-8 [cytosol]
   Genes: k141_168_287 or k141_209_38

12. Hydrogenase (ubiquinone-8: 2 protons) (periplasm)
   Hydrogen [cytosol] + 2 H+ [cytosol] + Ubiquinone-8 [cytosol] → 2 H+ [periplasm] + Ubiquinol-8 [cytosol]
   Genes: (k141_137_11 and k141_137_8) or (k141_161_95 and k141_161_96) or (k141_161_94 and k141_161_95 and k141_161_96) or (k141_137_10 and k141_137_11 and k141_137_8 and k141_137_9) or (k141_145_276 and k141_145_277 and k141_145_278 and k141_145_279 and k141_145_280 and k141_145_281) or (k141_145_276 and k141_145_277 and k141_145_278 and k141_145_280 and k141_145_281 and k141_146_21)

13. D-lactate dehydrogenase
   D-Lactate + Ubiquinone-8 → Pyruvate + Ubiquinol-8  (cytosol)
   Genes: k141_96_117 or (k141_137_32 and k141_137_33 and k141_137_34)

14. Pyruvate oxidase
   H2O + Pyruvate + Ubiquinone-8 → Acetate + CO2 + Ubiquinol-8  (cytosol)
   Genes: k141_209_76

15. L-Lactate dehydrogenase (ubiquinone), EC 1.1.2.3
   L-Lactate + Ubiquinone-8 → Pyruvate + Ubiquinol-8  (cytosol)
   Genes: k141_39_60 or (k141_203_181 and k141_203_182 and k141_203_183)

16. NADH dehydrogenase (ubiquinone-8 & 3 protons) (periplasm), EC 1.6.5.3
   4 H+ [cytosol] + NADH [cytosol] + Ubiquinone-8 [cytosol] → 3 H+ [periplasm] + NAD+ [cytosol] + Ubiquinol-8 [cytosol]
   Genes: (k141_146_188 and k141_146_189 and k141_146_190 and k141_146_191 and k141_146_192 and k141_146_194 and k141_146_195 and k141_146_196 and k141_146_197 and k141_146_198 and k141_146_199) or (k141_146_188 and k141_146_189 and k141_146_190 and k141_146_191 and k141_146_192 and k141_146_193 and k141_146_194 and k141_146_195 and k141_146_196 and k141_146_197 and k141_146_198 and k141_146_199 and k141_146_200)

17. NADH dehydrogenase (ubiquinone-8 )
   H+ + NADH + Ubiquinone-8 → NAD+ + Ubiquinol-8  (cytosol)
   Genes: k141_102_14 or k141_146_200 or k141_161_72 or k141_168_213 or k141_82_48 or (k141_102_14 and k141_146_188 and k141_146_189 and k141_146_190 and k141_146_191 and k141_146_192 and k141_146_193 and k141_146_194 and k141_146_195 and k141_146_196 and k141_146_197 and k141_146_198 and k141_146_199 and k141_146_200) or (k141_146_188 and k141_146_189 and k141_146_190 and k141_146_191 and k141_146_192 and k141_146_193 and k141_146_194 and k141_146_195 and k141_146_196 and k141_146_197 and k141_146_198 and k141_146_199 and k141_146_200 and k141_167_132)

18. NADPH Quinone Reductase (Ubiquinone-8)
   H+ + NADPH + Ubiquinone-8 → NADP+ + Ubiquinol-8  (cytosol)
   Genes: k141_123_21 or k141_169_45

19. NAD transhydrogenase, EC 1.6.1.1, 1.6.1.2, 1.6.1.3
   NAD+ + NADPH → NADH + NADP+  (cytosol)
   Genes: k141_167_132 or k141_20_9 or (k141_20_10 and k141_20_9)

20. Nitrate reductase (Ubiquinol-8)
   2 H+ [cytosol] + Nitrate [cytosol] + Ubiquinol-8 [cytosol] → H2O [cytosol] + 2 H+ [extracellular space] + Nitrite [cytosol] + Ubiquinone-8 [cytosol]
   Genes: k141_142_10 or (k141_32_29 and k141_32_30 and k141_32_32)

21. Nitrite Reductase (NADH), EC 1.7.1.15, 1.7.1.4
   5 H+ + 3 NADH + Nitrite → 2 H2O + 3 NAD+ + Ammonium  (cytosol)
   Genes: k141_63_186 or (k141_63_185 and k141_63_186)

22. Nitrate reductase (Ubiquinol-8) (periplasm)
   2 H+ [cytosol] + Nitrate [cytosol] + Ubiquinol-8 [cytosol] → H2O [cytosol] + 2 H+ [periplasm] + Nitrite [cytosol] + Ubiquinone-8 [cytosol]
   Genes: (k141_142_10 and k141_142_7 and k141_142_8 and k141_142_9) or (k141_32_29 and k141_32_30 and k141_32_31 and k141_32_32)

23. Polyphosphate kinase
   ATP + Phosphate → ADP + Diphosphate  (cytosol)
   Genes: k141_146_7

24. Polyphosphate kinase
   ATP + Diphosphate → ADP + Inorganic triphosphate  (cytosol)
   Genes: k141_146_7

25. Quinol monooxygenase (Ubiquinol-8)
   2 O2 + Ubiquinol-8 → 2 H+ + 2 Superoxide anion + Ubiquinone-8  (cytosol)
   Genes: k141_123_22

26. Succinate dehyrdogenase
   FADH2 + Ubiquinone-8 → FAD + Ubiquinol-8  (cytosol)
   Genes: k141_168_209 or (k141_118_28 and k141_118_29 and k141_118_30 and k141_118_31)

27. Succinate dehydrogenase (irreversible)
   Ubiquinone-8 + Succinate → Fumarate + Ubiquinol-8  (cytosol)
   Genes: (k141_118_28 and k141_118_29) or (k141_118_28 and k141_118_29 and k141_118_31) or (k141_118_28 and k141_118_29 and k141_118_30 and k141_118_31)

28. Tetrathionate Dehydrogenase ubiquinone 8  periplasm
   Ubiquinol-8 [cytosol] + Tetrathionate [periplasm] → 2 H+ [periplasm] + Ubiquinone-8 [cytosol] + 2 Thiosulfate [periplasm]
   Genes: k141_169_67

29. Thiosulfate Dehydrogenase menaquinone 8  periplasm
   2 H+ [periplasm] + Menaquinol 8 [cytosol] + Thiosulfate [periplasm] → Hydrogen sulfide [periplasm] + 2 H+ [cytosol] + Menaquinone 8 [cytosol] + Sulfite [periplasm]
   Genes: k141_209_98 and k141_93_59 and k141_93_60

30. Formate Dehydrogenase (menaquinone-8) (periplasm)
   Formate [periplasm] + 2 H+ [cytosol] + Menaquinone 8 [cytosol] → CO2 [periplasm] + H+ [periplasm] + Menaquinol 8 [cytosol]
   Genes: (k141_167_23 and k141_167_24) or (k141_167_23 and k141_167_24 and k141_167_25) or (k141_167_23 and k141_167_24 and k141_32_22) or (k141_32_20 and k141_32_21 and k141_32_22)

31. Cytochrome oxidase bd (menaquinol-8: 2 protons) (periplasm)
   2 H+ [cytosol] + Menaquinol 8 [cytosol] + 0.5 O2 [cytosol] → H2O [cytosol] + 2 H+ [periplasm] + Menaquinone 8 [cytosol]
   Genes: (k141_118_10 and k141_118_11) or (k141_161_89 and k141_161_90) or (k141_118_10 and k141_118_11 and k141_209_90 and k141_209_91)

32. Formate Dehydrogenase (menaquinone-8) (periplasm), EC 1.2.2.1
   Formate [periplasm] + 2 H+ [cytosol] + Menaquinone 8 [cytosol] → CO2 [cytosol] + H+ [periplasm] + Menaquinol 8 [cytosol]
   Genes: (k141_167_23 and k141_167_24 and k141_167_25) or (k141_32_20 and k141_32_21 and k141_32_22)

33. Dimethyl sulfoxide reductase (Menaquinol 8) (periplasm)
   Dimethyl sulfoxide [periplasm] + Menaquinol 8 [cytosol] → Dimethyl sulfide [periplasm] + H2O [periplasm] + Menaquinone 8 [cytosol]
   Genes: k141_209_99 or k141_93_265 or (k141_209_98 and k141_209_99) or (k141_93_265 and k141_93_266) or (k141_209_100 and k141_209_98 and k141_209_99) or (k141_209_99 and k141_20_22 and k141_20_24 and k141_20_25)

34. Glycerol-3-phosphate dehydrogenase (menaquinone-8)
   Glycerol 3-phosphate + Menaquinone 8 → Dihydroxyacetone phosphate + Menaquinol 8  (cytosol)
   Genes: k141_63_131 or (k141_96_6 and k141_96_7) or (k141_96_6 and k141_96_7 and k141_96_8)

35. Nitrate reductase (Menaquinol-8)
   2 H+ [cytosol] + Menaquinol 8 [cytosol] + Nitrate [cytosol] → H2O [cytosol] + 2 H+ [extracellular space] + Menaquinone 8 [cytosol] + Nitrite [cytosol]
   Genes: k141_142_10 and k141_32_29 and k141_32_30 and k141_32_32

36. Hydrogenase (menaquinone8: 2 protons) (periplasm)
   Hydrogen [cytosol] + 2 H+ [cytosol] + Menaquinone 8 [cytosol] → 2 H+ [periplasm] + Menaquinol 8 [cytosol]
   Genes: (k141_137_11 and k141_137_8) or (k141_161_95 and k141_161_96) or (k141_161_94 and k141_161_95 and k141_161_96) or (k141_137_10 and k141_137_11 and k141_137_8 and k141_137_9)

37. Nitrate reductase (Menaquinol-8) (periplasm)
   2 H+ [cytosol] + Menaquinol 8 [cytosol] + Nitrate [cytosol] → H2O [cytosol] + 2 H+ [periplasm] + Menaquinone 8 [cytosol] + Nitrite [cytosol]
   Genes: (k141_142_10 and k141_142_9) or (k141_142_10 and k141_142_7 and k141_142_9) or (k141_142_10 and k141_142_7 and k141_142_8 and k141_142_9) or (k141_32_29 and k141_32_30 and k141_32_31 and k141_32_32)

38. L-Lactate dehydrogenase (menaquinone), EC 1.1.2.3
   L-Lactate + Menaquinone 8 → Menaquinol 8 + Pyruvate  (cytosol)
   Genes: k141_39_60 or (k141_203_181 and k141_203_182 and k141_203_183)

39. Quinol monooxygenase (menaquinol 8)
   Menaquinol 8 + 2 O2 → 2 H+ + Menaquinone 8 + 2 Superoxide anion  (cytosol)
   Genes: k141_123_22

40. NADH dehydrogenase (menaquinone-8 & 0 protons)
   H+ + Menaquinone 8 + NADH → Menaquinol 8 + NAD+  (cytosol)
   Genes: k141_102_14 or k141_161_72 or k141_168_213 or k141_82_48 or (k141_145_281 and k141_146_189 and k141_146_190 and k141_146_192 and k141_146_193 and k141_146_196 and k141_146_197 and k141_146_198 and k141_146_199 and k141_146_200) or (k141_102_14 and k141_146_188 and k141_146_189 and k141_146_190 and k141_146_191 and k141_146_192 and k141_146_193 and k141_146_194 and k141_146_195 and k141_146_196 and k141_146_197 and k141_146_198 and k141_146_199 and k141_146_200) or (k141_146_188 and k141_146_189 and k141_146_190 and k141_146_191 and k141_146_192 and k141_146_193 and k141_146_194 and k141_146_195 and k141_146_196 and k141_146_197 and k141_146_198 and k141_146_199 and k141_146_200 and k141_167_132)

41. Tetrathionate Dehydrogenase menaquinone 8  periplasm
   Menaquinol 8 [cytosol] + Tetrathionate [periplasm] → 2 H+ [periplasm] + Menaquinone 8 [cytosol] + 2 Thiosulfate [periplasm]
   Genes: k141_169_67

42. NADH dehydrogenase (menaquinone-8 & 3 protons) (periplasm), EC 1.6.5.3
   4 H+ [cytosol] + Menaquinone 8 [cytosol] + NADH [cytosol] → 3 H+ [periplasm] + Menaquinol 8 [cytosol] + NAD+ [cytosol]
   Genes: (k141_146_188 and k141_146_189 and k141_146_190 and k141_146_191 and k141_146_192 and k141_146_194 and k141_146_195 and k141_146_196 and k141_146_197 and k141_146_198 and k141_146_199) or (k141_146_188 and k141_146_189 and k141_146_190 and k141_146_191 and k141_146_192 and k141_146_193 and k141_146_194 and k141_146_195 and k141_146_196 and k141_146_197 and k141_146_198 and k141_146_199 and k141_146_200)

43. Trimethylamine N-oxide reductase (menaquinol 8) (periplasm)
   H+ [periplasm] + Menaquinol 8 [cytosol] + Trimethylamine N-oxide [periplasm] → H2O [periplasm] + Menaquinone 8 [cytosol] + Trimethylamine [periplasm]
   Genes: k141_93_265 or (k141_161_79 and k141_161_80) or (k141_93_265 and k141_93_266)

44. NADPH Quinone Reductase (Menaquinone-8)
   H+ + Menaquinone 8 + NADPH → Menaquinol 8 + NADP+  (cytosol)
   Genes: k141_123_21 or k141_161_72 or (k141_146_193 and k141_146_41)

45. Thiosulfate Dehydrogenase Demethylmenaquinol 8  periplasm
   2-Demethylmenaquinol 8 [cytosol] + 2 H+ [periplasm] + Thiosulfate [periplasm] → 2-Demethylmenaquinone 8 [cytosol] + Hydrogen sulfide [periplasm] + 2 H+ [cytosol] + Sulfite [periplasm]
   Genes: k141_209_98 and k141_93_59 and k141_93_60

46. Glycerol-3-phosphate dehydrogenase (demethylmenaquinone-8), EC 1.1.99.5
   2-Demethylmenaquinone 8 + Glycerol 3-phosphate → 2-Demethylmenaquinol 8 + Dihydroxyacetone phosphate  (cytosol)
   Genes: (k141_96_6 and k141_96_7) or (k141_96_6 and k141_96_7 and k141_96_8)

47. Dimethyl sulfoxide reductase (Demethylmenaquinol 8) (periplasm)
   2-Demethylmenaquinol 8 [cytosol] + Dimethyl sulfoxide [periplasm] → 2-Demethylmenaquinone 8 [cytosol] + Dimethyl sulfide [periplasm] + H2O [periplasm]
   Genes: k141_209_99 or k141_93_265 or (k141_209_98 and k141_209_99) or (k141_93_265 and k141_93_266) or (k141_209_100 and k141_209_98 and k141_209_99)

48. Hydrogenase (Demethylmenaquinone-8: 2 protons) (periplasm), EC 1.18.99.1
   2-Demethylmenaquinone 8 [cytosol] + Hydrogen [cytosol] + 2 H+ [cytosol] → 2-Demethylmenaquinol 8 [cytosol] + 2 H+ [periplasm]
   Genes: (k141_137_11 and k141_137_8) or (k141_161_95 and k141_161_96) or (k141_161_94 and k141_161_95 and k141_161_96) or (k141_137_10 and k141_137_11 and k141_137_8 and k141_137_9)

49. Tetrathionate Dehydrogenase Demethylmenaquinol 8 periplasm
   2-Demethylmenaquinol 8 [cytosol] + Tetrathionate [periplasm] → 2-Demethylmenaquinone 8 [cytosol] + 2 H+ [periplasm] + 2 Thiosulfate [periplasm]
   Genes: k141_169_67

50. NADH dehydrogenase (demethylmenaquinone-8 & 3 protons) (periplasm), EC 1.6.5.3
   2-Demethylmenaquinone 8 [cytosol] + 4 H+ [cytosol] + NADH [cytosol] → 2-Demethylmenaquinol 8 [cytosol] + 3 H+ [periplasm] + NAD+ [cytosol]
   Genes: (k141_146_188 and k141_146_189 and k141_146_190 and k141_146_191 and k141_146_192 and k141_146_194 and k141_146_195 and k141_146_196 and k141_146_197 and k141_146_198 and k141_146_199) or (k141_146_188 and k141_146_189 and k141_146_190 and k141_146_191 and k141_146_192 and k141_146_193 and k141_146_194 and k141_146_195 and k141_146_196 and k141_146_197 and k141_146_198 and k141_146_199 and k141_146_200)

51. Trimethylamine N-oxide reductase (demethylmenaquinol 8) (periplasm)
   2-Demethylmenaquinol 8 [cytosol] + H+ [periplasm] + Trimethylamine N-oxide [periplasm] → 2-Demethylmenaquinone 8 [cytosol] + H2O [periplasm] + Trimethylamine [periplasm]
   Genes: k141_93_265 or (k141_161_79 and k141_161_80) or (k141_93_265 and k141_93_266)

52. NADH dehydrogenase (demethylmenaquinone-8 & 0 protons)
   2-Demethylmenaquinone 8 + H+ + NADH → 2-Demethylmenaquinol 8 + NAD+  (cytosol)
   Genes: k141_102_14 or k141_161_72 or k141_168_213 or k141_82_48 or (k141_145_281 and k141_146_189 and k141_146_190 and k141_146_192 and k141_146_193 and k141_146_196 and k141_146_197 and k141_146_198 and k141_146_199 and k141_146_200) or (k141_102_14 and k141_146_188 and k141_146_189 and k141_146_190 and k141_146_191 and k141_146_192 and k141_146_193 and k141_146_194 and k141_146_195 and k141_146_196 and k141_146_197 and k141_146_198 and k141_146_199 and k141_146_200) or (k141_146_188 and k141_146_189 and k141_146_190 and k141_146_191 and k141_146_192 and k141_146_193 and k141_146_194 and k141_146_195 and k141_146_196 and k141_146_197 and k141_146_198 and k141_146_199 and k141_146_200 and k141_167_132)

53. NADPH Quinone Reductase (2-Demethylmenaquinone-8)
   2-Demethylmenaquinone 8 + H+ + NADPH → 2-Demethylmenaquinol 8 + NADP+  (cytosol)
   Genes: k141_123_21

54. Thiosulfate Dehydrogenase ubiquinone 8  periplasm
   2 H+ [periplasm] + Ubiquinol-8 [cytosol] + Thiosulfate [periplasm] → Hydrogen sulfide [periplasm] + 2 H+ [cytosol] + Ubiquinone-8 [cytosol] + Sulfite [periplasm]
   Genes: k141_209_98 and k141_93_59 and k141_93_60

55. NAD(P) transhydrogenase, EC 1.6.1.1
   2 H+ [extracellular space] + NADH [cytosol] + NADP+ [cytosol] → 2 H+ [cytosol] + NAD+ [cytosol] + NADPH [cytosol]
   Genes: k141_167_132

56. NAD(P) transhydrogenase (periplasm), EC 1.6.1.1
   2 H+ [periplasm] + NADH [cytosol] + NADP+ [cytosol] → 2 H+ [cytosol] + NAD+ [cytosol] + NADPH [cytosol]
   Genes: k141_167_132 or (k141_20_10 and k141_20_9)

57. Thioredoxin reductase (NADPH), EC 1.6.4.5, 1.8.1.9
   H+ + NADPH + Oxidized thioredoxin → NADP+ + Reduced thioredoxin  (cytosol)
   Genes: k141_118_126 or k141_184_65 or k141_195_14 or k141_209_92 or k141_26_6 or k141_63_32 or (k141_184_65 and k141_209_92) or (k141_184_65 and k141_63_32) or (k141_209_92 and k141_26_6)

58. Trithionate Reductase
   Ubiquinol-8 [cytosol] + Trithionate [extracellular space] → 4 H+ [cytosol] + Ubiquinone-8 [cytosol] + Sulfite [extracellular space] + Thiosulfate [extracellular space]
   Genes: k141_169_67

59. Crotonobetainyl-CoA: carnitine CoA transferase, EC 2.8.3.21
   L-Carnitine + Crotonobetainyl-CoA ⇌ L-Carnitinyl-CoA + Crotonobetaine  (cytosol)
   Genes: k141_168_205

60. Carnityl-CoA dehydratse, EC 4.2.1.149
   L-Carnitinyl-CoA ⇌ Crotonobetainyl-CoA + H2O  (cytosol)
   Genes: k141_168_203

Genes: k141_82_66, k141_82_67, k141_82_68, k141_82_69, k141_82_70, k141_82_71, k141_82_72, k141_82_73, k141_82_74, k141_191_31, k141_168_205, k141_168_203, k141_203_62, k141_203_63, k141_118_10, k141_209_91, k141_118_11, k141_203_61, k141_203_64, k141_203_65, k141_161_90, k141_161_89, k141_209_90, k141_118_9, k141_209_99, k141_93_265, k141_209_98, k141_93_266, k141_209_100, k141_20_22, k141_20_24, k141_20_25, k141_167_23, k141_167_24, k141_167_25, k141_32_22, k141_32_20, k141_32_21, k141_63_131, k141_96_6, k141_96_7, k141_96_8, k141_168_287, k141_209_38, k141_137_11, k141_137_8, k141_161_95, k141_161_96, k141_161_94, k141_137_10, k141_137_9, k141_145_276, k141_145_277, k141_145_278, k141_145_279, k141_145_280, k141_145_281, k141_146_21, k141_96_117, k141_137_32, k141_137_33, k141_137_34, k141_39_60, k141_203_181, k141_203_182, k141_203_183, k141_102_14, k141_161_72, k141_168_213, k141_82_48, k141_146_189, k141_146_190, k141_146_192, k141_146_193, k141_146_196, k141_146_197, k141_146_198, k141_146_199, k141_146_200, k141_146_188, k141_146_191, k141_146_194, k141_146_195, k141_167_132, k141_123_21, k141_169_45, k141_146_41, k141_20_9, k141_20_10, k141_142_10, k141_32_29, k141_32_30, k141_32_32, k141_142_7, k141_142_8, k141_142_9, k141_32_31, k141_63_186, k141_63_185, k141_209_76, k141_146_7, k141_123_22, k141_168_209, k141_118_28, k141_118_29, k141_118_30, k141_118_31, k141_169_67, k141_161_79, k141_161_80, k141_118_126, k141_184_65, k141_195_14, k141_209_92, k141_26_6, k141_63_32, k141_93_59, k141_93_60

Subsystem: Oxidative Phosphorylation